A KEGG organism pathway
Organism: Agrobacterium rubi (Prokaryotes > Bacteria > Alphaproteobacteria > Agrobacterium)
Genes are placed on KEGG's reference pathway by orthology. The organism may not use every step.

[Reaction sequence 1]
(1) beta-D-Glucose 6-phosphate => D-Glucono-1,5-lactone 6-phosphate. beta-D-Glucose 6-phosphate + NADP+ <=> D-Glucono-1,5-lactone 6-phosphate + NADPH + H+ (R02736, EC 1.1.1.363, 1.1.1.49). Catalysed by glucose-6-phosphate 1-dehydrogenase: zwf (G6M88_10205), G6M88_19685. Alternatively: beta-D-Glucose 6-phosphate + NAD+ <=> D-Glucono-1,5-lactone 6-phosphate + NADH + H+ (R10907, EC 1.1.1.363). Catalysed by glucose-6-phosphate 1-dehydrogenase: zwf, G6M88_19685.
(2) D-Glucono-1,5-lactone 6-phosphate => 6-Phospho-D-gluconate. D-Glucono-1,5-lactone 6-phosphate + H2O <=> 6-Phospho-D-gluconate (R02035, EC 3.1.1.31). Catalysed by 6-phosphogluconolactonase: pgl (G6M88_10200).
(3) 6-Phospho-D-gluconate => D-Ribulose 5-phosphate. 6-Phospho-D-gluconate + NADP+ <=> D-Ribulose 5-phosphate + CO2 + NADPH + H+ (R01528, EC 1.1.1.44). Catalysed by 6-phosphogluconate dehydrogenase: gndA (G6M88_00955), gnd (G6M88_21070). Alternatively: 6-Phospho-D-gluconate + NAD+ <=> D-Ribulose 5-phosphate + CO2 + NADH + H+ (R10221, EC 1.1.1.343). Catalysed by 6-phosphogluconate dehydrogenase: gndA, gnd.
(4) D-Ribulose 5-phosphate <=> D-Xylulose 5-phosphate (R01529, EC 5.1.3.1). Catalysed by ribulose-phosphate 3-epimerase: G6M88_01620.
(5) From the product of step 3: D-Ribulose 5-phosphate <=> D-Ribose 5-phosphate. D-Ribose 5-phosphate <=> D-Ribulose 5-phosphate (R01056, EC 5.3.1.6). Catalysed by ribose 5-phosphate isomerase A: rpiA (G6M88_01430).
(6) D-Ribose 5-phosphate + D-Xylulose 5-phosphate <=> Sedoheptulose 7-phosphate + D-Glyceraldehyde 3-phosphate. Sedoheptulose 7-phosphate + D-Glyceraldehyde 3-phosphate <=> D-Ribose 5-phosphate + D-Xylulose 5-phosphate (R01641, EC 2.2.1.1). Catalysed by transketolase: tkt (G6M88_05015), tkt (G6M88_21075).
(7) Sedoheptulose 7-phosphate + D-Glyceraldehyde 3-phosphate <=> D-Erythrose 4-phosphate + D-Fructose 6-phosphate (R08575, EC 2.2.1.2). Catalysed by transaldolase: tal (G6M88_05825).
(8) D-Erythrose 4-phosphate + D-Xylulose 5-phosphate <=> D-Fructose 6-phosphate + D-Glyceraldehyde 3-phosphate. D-Fructose 6-phosphate + D-Glyceraldehyde 3-phosphate <=> D-Erythrose 4-phosphate + D-Xylulose 5-phosphate (R01067, EC 2.2.1.1). Catalysed by transketolase: tkt.
(9) D-Fructose 6-phosphate <=> alpha-D-Glucose 6-phosphate. alpha-D-Glucose 6-phosphate <=> D-Fructose 6-phosphate (R13199, EC 5.3.1.9). Catalysed by glucose-6-phosphate isomerase: pgi (G6M88_09345).
(10) alpha-D-Glucose 6-phosphate <=> beta-D-Glucose 6-phosphate (R02739, EC 5.3.1.9). Catalysed by glucose-6-phosphate isomerase: pgi.

[Reaction sequence 2]
(1) Acetyl-CoA + Oxaloacetate <=> Citrate. Citrate + CoA <=> Acetyl-CoA + H2O + Oxaloacetate (R00351, EC 2.3.3.1). Catalysed by citrate synthase: gltA (G6M88_00340), G6M88_20210, G6M88_20215.
(2) Citrate => Isocitrate. Citrate <=> cis-Aconitate + H2O (R01325, EC 4.2.1.3). Catalysed by aconitate hydratase A / 2-methylisocitrate dehydratase: acnA (G6M88_07225). Then: Isocitrate <=> cis-Aconitate + H2O (R01900, EC 4.2.1.3). Catalysed by aconitate hydratase A / 2-methylisocitrate dehydratase: acnA. Alternatively: Citrate <=> Isocitrate (R01324, EC 4.2.1.3). Catalysed by aconitate hydratase A / 2-methylisocitrate dehydratase: acnA.
(3) Isocitrate => 2-Oxoglutarate. Isocitrate + NADP+ <=> Oxalosuccinate + NADPH + H+ (R01899, EC 1.1.1.42). Catalysed by isocitrate dehydrogenase: G6M88_01485. Then: Oxalosuccinate <=> 2-Oxoglutarate + CO2 (R00268, EC 1.1.1.42). Catalysed by isocitrate dehydrogenase: G6M88_01485. Alternatively: Isocitrate + NADP+ <=> 2-Oxoglutarate + CO2 + NADPH + H+ (R00267, EC 1.1.1.42). Catalysed by isocitrate dehydrogenase: G6M88_01485.
(4) 2-Oxoglutarate + Enzyme N6-(lipoyl)lysine => [Dihydrolipoyllysine-residue succinyltransferase] S-succinyldihydrolipoyllysine. 2-Oxoglutarate + Thiamin diphosphate <=> 3-Carboxy-1-hydroxypropyl-ThPP + CO2 (R00621, EC 1.2.4.2). Catalysed by 2-oxoglutarate dehydrogenase E1 component: G6M88_06630. Then: 3-Carboxy-1-hydroxypropyl-ThPP + Enzyme N6-(lipoyl)lysine <=> [Dihydrolipoyllysine-residue succinyltransferase] S-succinyldihydrolipoyllysine + Thiamin diphosphate (R03316, EC 1.2.4.2). Catalysed by 2-oxoglutarate dehydrogenase E1 component: G6M88_06630. Alternatively: 2-Oxoglutarate + Enzyme N6-(lipoyl)lysine <=> [Dihydrolipoyllysine-residue succinyltransferase] S-succinyldihydrolipoyllysine + CO2 (R01700, EC 1.2.4.2). Catalysed by 2-oxoglutarate dehydrogenase E1 component: G6M88_06630.
(5) [Dihydrolipoyllysine-residue succinyltransferase] S-succinyldihydrolipoyllysine => Succinyl-CoA + Enzyme N6-(dihydrolipoyl)lysine. Succinyl-CoA + Enzyme N6-(dihydrolipoyl)lysine <=> CoA + [Dihydrolipoyllysine-residue succinyltransferase] S-succinyldihydrolipoyllysine (R02570, EC 2.3.1.61). Catalysed by 2-oxoglutarate dehydrogenase E2 component (dihydrolipoamide succinyltransferase): odhB (G6M88_06625).
(6) Enzyme N6-(dihydrolipoyl)lysine => Enzyme N6-(lipoyl)lysine. Enzyme N6-(dihydrolipoyl)lysine + NAD+ <=> Enzyme N6-(lipoyl)lysine + NADH + H+ (R07618, EC 1.8.1.4). Catalysed by dihydrolipoyl dehydrogenase: lpdA (G6M88_00920), G6M88_06610.
(7) Succinyl-CoA <=> Succinate. ATP + Succinate + CoA <=> ADP + Orthophosphate + Succinyl-CoA (R00405, EC 6.2.1.5). Catalysed by succinyl-CoA synthetase alpha subunit: sucD (G6M88_06635); succinyl-CoA synthetase beta subunit: sucC (G6M88_06640).
(8) Succinate <=> Fumarate. Quinone + Succinate <=> Hydroquinone + Fumarate (R02164, EC 1.3.5.1). Catalysed by succinate dehydrogenase flavoprotein subunit: G6M88_06665; succinate dehydrogenase iron-sulfur subunit: G6M88_06660; succinate dehydrogenase cytochrome b subunit: sdhC (G6M88_06675); succinate dehydrogenase membrane anchor subunit: sdhD (G6M88_06670).
(9) Fumarate <=> (S)-Malate. (S)-Malate <=> Fumarate + H2O (R01082, EC 4.2.1.2). Catalysed by fumarate hydratase, class II: fumC (G6M88_00020).
(10) (S)-Malate => Oxaloacetate. (S)-Malate + NAD+ <=> Oxaloacetate + NADH + H+ (R00342, EC 1.1.1.37). Catalysed by malate dehydrogenase: mdh (G6M88_06645), G6M88_25880. Alternatively: (S)-Malate + Quinone <=> Oxaloacetate + Hydroquinone (R00361, EC 1.1.5.4). Catalysed by malate dehydrogenase (quinone): mqo (G6M88_11230).

[Reaction sequence 3]
(1) Glycerone phosphate <=> D-Glyceraldehyde 3-phosphate. D-Glyceraldehyde 3-phosphate <=> Glycerone phosphate (R01015, EC 5.3.1.1). Catalysed by triosephosphate isomerase (TIM): G6M88_00075.
(2) D-Glyceraldehyde 3-phosphate <=> 3-Phospho-D-glyceroyl phosphate. D-Glyceraldehyde 3-phosphate + Orthophosphate + NAD+ <=> 3-Phospho-D-glyceroyl phosphate + NADH + H+ (R01061, EC 1.2.1.12). Catalysed by glyceraldehyde 3-phosphate dehydrogenase (phosphorylating): gap (G6M88_05020).
(3) 3-Phospho-D-glyceroyl phosphate <=> 3-Phospho-D-glycerate. ATP + 3-Phospho-D-glycerate <=> ADP + 3-Phospho-D-glyceroyl phosphate (R01512, EC 2.7.2.3). Catalysed by phosphoglycerate kinase: G6M88_05035.
(4) 3-Phospho-D-glycerate <=> 2-Phospho-D-glycerate. 2-Phospho-D-glycerate <=> 3-Phospho-D-glycerate (R01518, EC 5.4.2.11). Catalysed by 2,3-bisphosphoglycerate-dependent phosphoglycerate mutase: G6M88_08540.
(5) 2-Phospho-D-glycerate <=> Phosphoenolpyruvate. 2-Phospho-D-glycerate <=> Phosphoenolpyruvate + H2O (R00658, EC 4.2.1.11). Catalysed by enolase 1/2/3: eno (G6M88_00370).
(6) Phosphoenolpyruvate => Pyruvate. ATP + Pyruvate <=> ADP + Phosphoenolpyruvate (R00200, EC 2.7.1.40). Catalysed by pyruvate kinase: pyk (G6M88_05285).

[Reaction sequence 4]
(1) Acetyl-CoA + Oxaloacetate <=> Citrate. Reaction R00351 (gltA, G6M88_20210, G6M88_20215), as in step 1 of reaction sequence 2.
(2) Citrate => cis-Aconitate. Reaction R01325 (acnA), as in step 2 of reaction sequence 2.
(3) cis-Aconitate => Isocitrate. Reaction R01900 (acnA), as in step 2 of reaction sequence 2.
(4) Isocitrate => Glyoxylate. Isocitrate <=> Succinate + Glyoxylate (R00479, EC 4.1.3.1). Catalysed by isocitrate/methylisocitrate lyase: aceA (G6M88_10245).
(5) Acetyl-CoA + Glyoxylate <=> (S)-Malate. (S)-Malate + CoA <=> Acetyl-CoA + H2O + Glyoxylate (R00472, EC 2.3.3.9). Catalysed by malate synthase: G6M88_07765.
(6) (S)-Malate <=> Oxaloacetate. Reaction R00342 (mdh, G6M88_25880), as in step 10 of reaction sequence 2.

[Reaction sequence 5]
(1) beta-D-Glucose 6-phosphate => D-Glucono-1,5-lactone 6-phosphate. Reaction R02736 (zwf, G6M88_19685), as in step 1 of reaction sequence 1.
(2) D-Glucono-1,5-lactone 6-phosphate => 6-Phospho-D-gluconate. Reaction R02035 (pgl), as in step 2 of reaction sequence 1.
(3) 6-Phospho-D-gluconate => 2-Dehydro-3-deoxy-6-phospho-D-gluconate. 6-Phospho-D-gluconate <=> 2-Dehydro-3-deoxy-6-phospho-D-gluconate + H2O (R02036, EC 4.2.1.12). Catalysed by phosphogluconate dehydratase: edd (G6M88_10195).
(4) 2-Dehydro-3-deoxy-6-phospho-D-gluconate <=> D-Glyceraldehyde 3-phosphate + Pyruvate (R05605, EC 4.1.2.14). Catalysed by 2-dehydro-3-deoxyphosphogluconate aldolase / (4S)-4-hydroxy-2-oxoglutarate aldolase: G6M88_05685.

[Reaction sequence 6]
(1) Glycine + Lipoylprotein <=> [Protein]-S8-aminomethyldihydrolipoyllysine + CO2 (R03425, EC 1.4.4.2). Catalysed by glycine cleavage system P protein (glycine dehydrogenase): gcvP (G6M88_00775).
(2) [Protein]-S8-aminomethyldihydrolipoyllysine + Tetrahydrofolate <=> Dihydrolipoylprotein + 5,10-Methylenetetrahydrofolate + Ammonia (R04125, EC 2.1.2.10). Catalysed by glycine cleavage system T protein (aminomethyltransferase): gcvT (G6M88_00765).
(3) Dihydrolipoylprotein => Lipoylprotein. Dihydrolipoylprotein + NAD+ <=> Lipoylprotein + NADH + H+ (R03815, EC 1.8.1.4). Catalysed by dihydrolipoyl dehydrogenase: lpdA, G6M88_06610.
(4) From the substrate of step 2: Glycine + Tetrahydrofolate => Ammonia + 5,10-Methylenetetrahydrofolate. Glycine + Tetrahydrofolate + NAD+ <=> 5,10-Methylenetetrahydrofolate + Ammonia + CO2 + NADH + H+ (R01221, EC 1.4.1.27). Catalysed by glycine cleavage system P protein (glycine dehydrogenase): gcvP; dihydrolipoyl dehydrogenase: lpdA, G6M88_06610; glycine cleavage system T protein (aminomethyltransferase): gcvT; glycine cleavage system H protein: gcvH (G6M88_00770).

[Reaction sequence 7]
(1) 3-Phospho-D-glycerate => 3-Phosphonooxypyruvate. 3-Phospho-D-glycerate + NAD+ <=> 3-Phosphonooxypyruvate + NADH + H+ (R01513, EC 1.1.1.95). Catalysed by D-3-phosphoglycerate dehydrogenase / 2-oxoglutarate reductase: G6M88_04845, serA (G6M88_17600), G6M88_22310.
(2) 3-Phosphonooxypyruvate => O-Phospho-L-serine. O-Phospho-L-serine + 2-Oxoglutarate <=> 3-Phosphonooxypyruvate + L-Glutamate (R04173, EC 2.6.1.52). Catalysed by phosphoserine aminotransferase: G6M88_04850.
(3) O-Phospho-L-serine => L-Serine. O-Phospho-L-serine + H2O <=> L-Serine + Orthophosphate (R00582, EC 3.1.3.3). Catalysed by phosphoserine phosphatase: serB (G6M88_02775).

[Reaction sequence 8]
(1) Propanoyl-CoA => (S)-Methylmalonyl-CoA. ATP + Propanoyl-CoA + HCO3- <=> ADP + Orthophosphate + (S)-Methylmalonyl-CoA (R01859, EC 6.4.1.3). Catalysed by propionyl-CoA carboxylase alpha subunit: G6M88_20105; propionyl-CoA carboxylase beta subunit: G6M88_20110; acetyl-CoA/propionyl-CoA/long-chain acyl-CoA carboxylase, biotin carboxylase, biotin carboxyl carrier protein: G6M88_19580.
(2) (S)-Methylmalonyl-CoA => (R)-Methylmalonyl-CoA. (R)-Methylmalonyl-CoA <=> (S)-Methylmalonyl-CoA (R02765, EC 5.1.99.1). Catalysed by methylmalonyl-CoA/ethylmalonyl-CoA epimerase: mce (G6M88_13905).
(3) (R)-Methylmalonyl-CoA <=> Succinyl-CoA (R00833, EC 5.4.99.2). Catalysed by methylmalonyl-CoA mutase: scpA (G6M88_20855).

[Reaction sequence 9]
(1) L-Serine => O-Acetyl-L-serine. L-Serine + Acetyl-CoA <=> O-Acetyl-L-serine + CoA (R00586, EC 2.3.1.30). Catalysed by serine O-acetyltransferase: cysE (G6M88_14120).
(2) O-Acetyl-L-serine + Hydrogen sulfide => L-Cysteine. O-Acetyl-L-serine + Hydrogen sulfide <=> L-Cysteine + Acetate (R00897, EC 2.5.1.47). Catalysed by cysteine synthase: cysK (G6M88_09210), G6M88_13465.

[Reaction sequence 10]
(1) (S)-Malate <=> Pyruvate + CO2. (S)-Malate + NADP+ <=> Pyruvate + CO2 + NADPH + H+ (R00216, EC 1.1.1.40). Catalysed by malate dehydrogenase (oxaloacetate-decarboxylating)(NADP+): G6M88_01205, G6M88_19935.
(2) Pyruvate => Phosphoenolpyruvate. ATP + Pyruvate + Orthophosphate <=> AMP + Phosphoenolpyruvate + Diphosphate (R00206, EC 2.7.9.1). Catalysed by pyruvate, orthophosphate dikinase: G6M88_11175.

[Reaction sequence 11 (genes listed for only part of it)]
(1) CO2 + D-Ribulose 1,5-bisphosphate => 3-Phospho-D-glycerate. Reaction R00024. No gene is listed for this step.
(2) 3-Phospho-D-glycerate <=> 3-Phospho-D-glyceroyl phosphate. Reaction R01512 (G6M88_05035), as in step 3 of reaction sequence 3.
(3) 3-Phospho-D-glyceroyl phosphate <=> D-Glyceraldehyde 3-phosphate. Reaction R01061 (gap), as in step 2 of reaction sequence 3.
(4) D-Glyceraldehyde 3-phosphate <=> Glycerone phosphate. Reaction R01015 (G6M88_00075), as in step 1 of reaction sequence 3.
(5) D-Glyceraldehyde 3-phosphate + Glycerone phosphate <=> D-Fructose 1,6-bisphosphate. D-Fructose 1,6-bisphosphate <=> Glycerone phosphate + D-Glyceraldehyde 3-phosphate (R01068, EC 4.1.2.13). Catalysed by fructose-bisphosphate aldolase, class I: G6M88_05040; fructose-bisphosphate aldolase, class II: G6M88_20460, G6M88_23685.
(6) D-Fructose 1,6-bisphosphate => D-Fructose 6-phosphate. Reaction R00762. No gene is listed for this step.
(7) D-Fructose 6-phosphate + D-Glyceraldehyde 3-phosphate <=> D-Erythrose 4-phosphate + D-Xylulose 5-phosphate. Reaction R01067 (tkt), as in step 8 of reaction sequence 1.
(8) D-Erythrose 4-phosphate + Glycerone phosphate => Sedoheptulose 1,7-bisphosphate. Sedoheptulose 1,7-bisphosphate <=> Glycerone phosphate + D-Erythrose 4-phosphate (R01829, EC 4.1.2.13). Catalysed by fructose-bisphosphate aldolase, class I: G6M88_05040; fructose-bisphosphate aldolase, class II: G6M88_20460, G6M88_23685.
(9) From the product of step 7: D-Erythrose 4-phosphate + D-Fructose 6-phosphate <=> Sedoheptulose 7-phosphate + D-Glyceraldehyde 3-phosphate. Reaction R08575 (tal), as in step 7 of reaction sequence 1.
(10) From the product of step 8: Sedoheptulose 1,7-bisphosphate => Sedoheptulose 7-phosphate. Reaction R01845. No gene is listed for this step.
(11) Sedoheptulose 7-phosphate + D-Glyceraldehyde 3-phosphate <=> D-Ribose 5-phosphate + D-Xylulose 5-phosphate. Reaction R01641 (tkt), as in step 6 of reaction sequence 1.
(12) D-Ribose 5-phosphate <=> D-Ribulose 5-phosphate. Reaction R01056 (rpiA), as in step 5 of reaction sequence 1.
(13) From the product of step 11: D-Xylulose 5-phosphate <=> D-Ribulose 5-phosphate. Reaction R01529 (G6M88_01620), as in step 4 of reaction sequence 1.
(14) D-Ribulose 5-phosphate => D-Ribulose 1,5-bisphosphate. Reaction R01523. No gene is listed for this step.

[Reaction sequence 12 (genes listed for only part of it)]
(1) Glycine => L-Serine. 5,10-Methylenetetrahydrofolate + Glycine + H2O <=> Tetrahydrofolate + L-Serine (R00945, EC 2.1.2.1). Catalysed by glycine hydroxymethyltransferase: G6M88_02595.
(2) L-Serine => Hydroxypyruvate. Reaction R00588. No gene is listed for this step.
(3) Hydroxypyruvate => D-Glycerate. D-Glycerate + NAD+ <=> Hydroxypyruvate + NADH + H+ (R01388, EC 1.1.1.29). Catalysed by glycerate dehydrogenase: G6M88_22335.
(4) D-Glycerate => 2-Phospho-D-glycerate. D-Glycerate + ATP <=> 2-Phospho-D-glycerate + ADP (R08572, EC 2.7.1.165). Catalysed by glycerate 2-kinase: G6M88_01985, G6M88_22340.
(5) 2-Phospho-D-glycerate <=> Phosphoenolpyruvate. Reaction R00658 (eno), as in step 5 of reaction sequence 3.
(6) Phosphoenolpyruvate => Oxaloacetate. Reaction R00345. No gene is listed for this step.
(7) Oxaloacetate <=> (S)-Malate. Reaction R00342 (mdh, G6M88_25880), as in step 10 of reaction sequence 2.
(8) (S)-Malate => L-Malyl-CoA. Reaction R01256. No gene is listed for this step.
(9) L-Malyl-CoA <=> Glyoxylate. Reaction R00473. No gene is listed for this step.
(10) Glyoxylate => Glycine. Reaction R00588. No gene is listed for this step.

[Further reactions]
- Acetyl-CoA => Malonyl-CoA. ATP + Acetyl-CoA + HCO3- <=> ADP + Orthophosphate + Malonyl-CoA (R00742, EC 6.4.1.2). Catalysed by acetyl-CoA carboxylase, biotin carboxylase subunit: accC (G6M88_01270), G6M88_20910, G6M88_23550; acetyl-CoA carboxylase carboxyl transferase subunit alpha: G6M88_21315; acetyl-CoA carboxylase carboxyl transferase subunit beta: G6M88_07635; acetyl-CoA carboxylase biotin carboxyl carrier protein: G6M88_01265, G6M88_20905, G6M88_23545; acetyl-CoA/propionyl-CoA/long-chain acyl-CoA carboxylase, biotin carboxylase, biotin carboxyl carrier protein: G6M88_19580.
- 3-Hydroxypropionyl-CoA => Propenoyl-CoA. 3-Hydroxypropionyl-CoA <=> Propenoyl-CoA + H2O (R03045, EC 4.2.1.17). Catalysed by 3-hydroxyacyl-CoA dehydrogenase / enoyl-CoA hydratase / 3-hydroxybutyryl-CoA epimerase: G6M88_09695.
- Crotonoyl-CoA <=> (S)-3-Hydroxybutanoyl-CoA. (S)-3-Hydroxybutanoyl-CoA <=> Crotonoyl-CoA + H2O (R03026, EC 4.2.1.17). Catalysed by 3-hydroxyacyl-CoA dehydrogenase / enoyl-CoA hydratase / 3-hydroxybutyryl-CoA epimerase: G6M88_09695.
- (S)-3-Hydroxybutanoyl-CoA <=> Acetoacetyl-CoA. (S)-3-Hydroxybutanoyl-CoA + NAD+ <=> Acetoacetyl-CoA + NADH + H+ (R01975, EC 1.1.1.35). Catalysed by 3-hydroxyacyl-CoA dehydrogenase / enoyl-CoA hydratase / 3-hydroxybutyryl-CoA epimerase: G6M88_09695.
- Acetoacetyl-CoA <=> Acetyl-CoA. 2 Acetyl-CoA <=> CoA + Acetoacetyl-CoA (R00238, EC 2.3.1.9). Catalysed by acetyl-CoA C-acetyltransferase: G6M88_06860, G6M88_09690.
- Acetoacetyl-CoA <=> (R)-3-Hydroxybutanoyl-CoA. (R)-3-Hydroxybutanoyl-CoA + NADP+ <=> Acetoacetyl-CoA + NADPH + H+ (R01977, EC 1.1.1.36). Catalysed by acetoacetyl-CoA reductase: phbB (G6M88_06855).
- (2S)-Ethylmalonyl-CoA <=> (2R)-Ethylmalonyl-CoA (R09979, EC 5.1.99.1). Catalysed by methylmalonyl-CoA/ethylmalonyl-CoA epimerase: mce.
- Pyruvate => Oxaloacetate. ATP + Pyruvate + HCO3- <=> ADP + Orthophosphate + Oxaloacetate (R00344, EC 6.4.1.1). Catalysed by pyruvate carboxylase: pyc (G6M88_06970).
- alpha-D-Glucose => alpha-D-Glucose 6-phosphate. ATP + alpha-D-Glucose <=> ADP + alpha-D-Glucose 6-phosphate (R01786, EC 2.7.1.2). Catalysed by glucokinase: G6M88_08555.
- Hydrogen peroxide => Oxygen. 2 Hydrogen peroxide <=> Oxygen + 2 H2O (R00009, EC 1.11.1.6). Catalysed by catalase: G6M88_17665.
- Acetate <=> Acetyl phosphate. ATP + Acetate <=> ADP + Acetyl phosphate (R00315, EC 2.7.2.1). Catalysed by acetate kinase: G6M88_15075.
- Acetate => Acetyl-CoA. ATP + Acetate + CoA <=> AMP + Diphosphate + Acetyl-CoA (R00235, EC 6.2.1.1). Catalysed by acetyl-CoA synthetase: acs (G6M88_06980), acs (G6M88_18365).
- 10-Formyltetrahydrofolate => 5,10-Methenyltetrahydrofolate. 5,10-Methenyltetrahydrofolate + H2O <=> 10-Formyltetrahydrofolate + H+ (R01655, EC 3.5.4.9). Catalysed by methylenetetrahydrofolate dehydrogenase (NADP+) / methenyltetrahydrofolate cyclohydrolase: folD (G6M88_10150).
- 5,10-Methenyltetrahydrofolate => 5,10-Methylenetetrahydrofolate. 5,10-Methylenetetrahydrofolate + NADP+ <=> 5,10-Methenyltetrahydrofolate + NADPH (R01220, EC 1.5.1.5). Catalysed by methylenetetrahydrofolate dehydrogenase (NADP+) / methenyltetrahydrofolate cyclohydrolase: folD.
- 5,10-Methylenetetrahydrofolate => 5-Methyltetrahydrofolate. 5-Methyltetrahydrofolate + NAD+ <=> 5,10-Methylenetetrahydrofolate + NADH + H+ (R07168, EC 1.5.1.54). Catalysed by methylenetetrahydrofolate reductase (NADH): metF (G6M88_03140).
- 3-Oxopropanoate => Acetyl-CoA. 3-Oxopropanoate + CoA + NAD+ <=> Acetyl-CoA + CO2 + NADH + H+ (R00705, EC 1.2.1.18, 1.2.1.27). Catalysed by malonate-semialdehyde dehydrogenase (acetylating) / methylmalonate-semialdehyde dehydrogenase: G6M88_08725.
- 3-Oxopropanoate => Acetyl-CoA. 3-Oxopropanoate + CoA + NADP+ <=> Acetyl-CoA + CO2 + NADPH + H+ (R00706, EC 1.2.1.18). Catalysed by malonate-semialdehyde dehydrogenase (acetylating) / methylmalonate-semialdehyde dehydrogenase: G6M88_08725.
- 2-Dehydro-3-deoxy-D-gluconate => 2-Dehydro-3-deoxy-6-phospho-D-gluconate. ATP + 2-Dehydro-3-deoxy-D-gluconate <=> ADP + 2-Dehydro-3-deoxy-6-phospho-D-gluconate (R01541, EC 2.7.1.45). Catalysed by 2-dehydro-3-deoxygluconokinase: G6M88_04020.
- Oxaloacetate => Phosphoenolpyruvate. ATP + Oxaloacetate <=> ADP + Phosphoenolpyruvate + CO2 (R00341, EC 4.1.1.49). Catalysed by phosphoenolpyruvate carboxykinase (ATP): G6M88_07705.
- D-Ribose 5-phosphate <=> 5-Phospho-alpha-D-ribose 1-diphosphate. ATP + D-Ribose 5-phosphate <=> AMP + 5-Phospho-alpha-D-ribose 1-diphosphate (R01049, EC 2.7.6.1). Catalysed by ribose-phosphate pyrophosphokinase: G6M88_03655.
- (Z)-But-2-ene-1,2,3-tricarboxylate <=> (2S,3R)-3-Hydroxybutane-1,2,3-tricarboxylate. (2S,3R)-3-Hydroxybutane-1,2,3-tricarboxylate <=> (Z)-But-2-ene-1,2,3-tricarboxylate + H2O (R04425, EC 4.2.1.99). Catalysed by aconitate hydratase A / 2-methylisocitrate dehydratase: acnA.
- Pyruvate => Acetyl-CoA. Pyruvate + CoA + NAD+ <=> Acetyl-CoA + CO2 + NADH + H+ (R00209, EC 1.2.1.104). Catalysed by pyruvate dehydrogenase E1 component subunit alpha: pdhA (G6M88_00945); pyruvate dehydrogenase E1 component subunit beta: G6M88_00940; dihydrolipoyl dehydrogenase: lpdA, G6M88_06610; pyruvate dehydrogenase E2 component (dihydrolipoyllysine-residue acetyltransferase): G6M88_00930.
- Succinate semialdehyde <=> 4-Hydroxybutanoic acid. 4-Hydroxybutanoic acid + NAD+ <=> Succinate semialdehyde + NADH + H+ (R01644, EC 1.1.1.61). Catalysed by 4-hydroxybutyrate dehydrogenase: G6M88_17825.
- (S)-3-Hydroxybutanoyl-CoA <=> Acetoacetyl-CoA. (S)-3-Hydroxybutanoyl-CoA + NADP+ <=> Acetoacetyl-CoA + NADPH + H+ (R01976, EC 1.1.1.157). Catalysed by 3-hydroxybutyryl-CoA dehydrogenase: G6M88_18110.
- 2-Oxoglutarate => Succinyl-CoA. 2-Oxoglutarate + CoA + NAD+ <=> Succinyl-CoA + CO2 + NADH + H+ (R08549, EC 1.2.1.105). Catalysed by 2-oxoglutarate dehydrogenase E1 component: G6M88_06630; dihydrolipoyl dehydrogenase: lpdA, G6M88_06610; 2-oxoglutarate dehydrogenase E2 component (dihydrolipoamide succinyltransferase): odhB.
- alpha-D-Glucose 6-phosphate <=> beta-D-Fructose 6-phosphate (R02740, EC 5.3.1.9). Catalysed by glucose-6-phosphate isomerase: pgi.
- L-Serine => Ammonia + Pyruvate. L-Serine <=> Pyruvate + Ammonia (R00220, EC 4.3.1.17, 4.3.1.19). Catalysed by L-serine dehydratase: G6M88_02105; threonine dehydratase: ilvA (G6M88_02505), G6M88_06995.
- D-Gluconic acid => 6-Phospho-D-gluconate. ATP + D-Gluconic acid <=> ADP + 6-Phospho-D-gluconate (R01737, EC 2.7.1.12). Catalysed by gluconokinase: G6M88_08600.
- Formaldehyde => Formate. S-Formylglutathione + H2O <=> Formate + Glutathione (R00527, EC 3.1.2.12). Catalysed by S-formylglutathione hydrolase: fghA (G6M88_00710).
- Formaldehyde => Formate. S-(Hydroxymethyl)glutathione + NAD+ <=> S-Formylglutathione + NADH + H+ (R06983, EC 1.1.1.284). Catalysed by S-(hydroxymethyl)glutathione dehydrogenase / alcohol dehydrogenase: G6M88_00165.
- Formamide => Formate + Ammonia. Formamide + H2O <=> Formate + Ammonia (R00524, EC 3.5.1.49). Catalysed by formamidase: G6M88_15975.
- D-Glucono-1,5-lactone => D-Gluconic acid. D-Glucono-1,5-lactone + H2O <=> D-Gluconic acid (R01519, EC 3.1.1.17). Catalysed by gluconolactonase: G6M88_17045.

This pathway is Carbon metabolism - Agrobacterium rubi.
KEGG pathway arui01200
Class: Pathway map

[Modules complete in this genome]
- Serine biosynthesis, glycerate-3P => serine (M00020)
- Cysteine biosynthesis, serine => cysteine (M00021)
- Citrate cycle, first carbon oxidation, oxaloacetate => 2-oxoglutarate (M00010)
- Citrate cycle, second carbon oxidation, 2-oxoglutarate => oxaloacetate (M00011)
- Glyoxylate cycle (M00012)
- Glycolysis, core module involving three-carbon compounds (M00002)
- Pentose phosphate pathway (Pentose phosphate cycle) (M00004)
- PRPP biosynthesis, ribose-5P => PRPP (M00005)
- Pentose phosphate pathway, oxidative phase, glucose-6P => ribulose-5P (M00006)
- Pentose phosphate pathway, non-oxidative phase, fructose-6P => ribose-5P (M00007)
- Entner-Doudoroff pathway, glucose-6P => glyceraldehyde-3P + pyruvate (M00008)
- Citrate cycle (TCA cycle, Krebs cycle) (M00009)
- Propanoyl-CoA metabolism, propanoyl-CoA => succinyl-CoA (M00741)
- Glycine cleavage system (M00621)
- Pyruvate oxidation, pyruvate => acetyl-CoA (M00307)
- CAM (Crassulacean acid metabolism), light (M00169)
